Terpenoid backbone biosynthesis in Psychromonas ingrahamii (strain 37)
Subsystem of Path2Models BMID000000141909, a genome-scale metabolic model of Psychromonas ingrahamii (strain 37). It holds 18 reactions and 23 genes.
The model assigns no subsystems; reactions are grouped by the KEGG pathway of their KEGG reaction, so a group may be only a fragment of its pathway. Arrows are two-way because the pipeline did not curate directions.

1. Acetyl-CoA:acetyl-CoA C-acetyltransferase, EC 2.3.1.16, 2.3.1.9
   CoA + acetoacetyl-CoA(4-) <-> 2 acetyl-CoA(4-)  (intracellular)
   Genes: Ping_0659 or Ping_2401

2. 1-Deoxy-D-xylulose-5-phosphate pyruvate-lyase (carboxylating), EC 2.2.1.7
   H(+) + pyruvate + D-glyceraldehyde 3-phosphate <-> CO(2) + 1-deoxy-D-xylulose 5-phosphate(2-)  (intracellular)
   Genes: Ping_2240 or MetaCyc_GJBJ_2326_MONOMER

3. 1-Deoxy-D-xylulose-5-phosphate isomeroreductase, EC 1.1.1.267
   H(+) + NADPH + 1-deoxy-D-xylulose 5-phosphate(2-) <-> 2-C-methyl-D-erythritol 4-phosphate(2-) + NADP(+)  (intracellular)
   Genes: Ping_2970 or MetaCyc_GJBJ_3075_MONOMER

4. CTP: 2-C-Methyl-D-erythritol 4-phosphate cytidylyltransferase, EC 2.7.7.60
   H(+) + diphosphate(3-) + 4-CDP-2-C-methyl-D-erythritol(2-) <-> H(+) + 2-C-methyl-D-erythritol 4-phosphate(2-) + CTP(3-)  (intracellular)
   Genes: Ping_0672 or MetaCyc_GJBJ_707_MONOMER

5. dimethyallyl diphosphate:NADP+ oxidoreductase, EC 1.17.1.2
   Dimethylallyl diphosphate + H2O + NADP(+) <-> H(+) + NADPH + 1-hydroxy-2-methyl-2-(E)-butenyl 4-diphosphate  (intracellular)
   Genes: Ping_3268 or MetaCyc_GJBJ_3377_MONOMER

6. (E)-4-hydroxy-3-methylbut-2-en-1-yl-diphosphate:oxidized ferredoxin oxidoreductase (hydrating), EC 1.17.7.1
   H(+) + 2-C-methyl-D-erythritol 2,4-cyclic diphosphate(2-) + 2 reduced ferredoxin <-> 2 oxidized ferredoxin + H2O + 1-hydroxy-2-methyl-2-(E)-butenyl 4-diphosphate  (intracellular)
   Genes: Ping_1168 or MetaCyc_GJBJ_1232_MONOMER

7. R08210, EC 1.17.1.2
   Dimethylallyl diphosphate + H2O + NAD(+) <-> H(+) + NADH(2-) + 1-hydroxy-2-methyl-2-(E)-butenyl 4-diphosphate  (intracellular)
   Genes: Ping_3268

8. isopentenyl-diphosphate:NAD(P)+ oxidoreductase, EC 1.17.1.2
   H2O + NADP(+) + Isopentenyl diphosphate <-> H(+) + NADPH + 1-hydroxy-2-methyl-2-(E)-butenyl 4-diphosphate  (intracellular)
   Genes: Ping_3268 or MetaCyc_GJBJ_3377_MONOMER

9. isopentenyl-diphosphate:NAD+ oxidoreductase, EC 1.17.1.2
   H2O + NAD(+) + Isopentenyl diphosphate <-> H(+) + NADH(2-) + 1-hydroxy-2-methyl-2-(E)-butenyl 4-diphosphate  (intracellular)
   Genes: Ping_3268

10. 2-trans,6-trans-farnesol:NADP+ 1-oxidoreductase, EC 1.1.1.216
   H(+) + (2E,6E)-farnesal + NADPH <-> (2E,6E)-farnesol + NADP(+)  (intracellular)

11. ATP:4-(Cytidine 5'-diphospho)-2-C-methyl-D-erythritol 2-phosphotransferase, EC 2.7.1.148
   H(+) + 4-CDP-2-C-methyl-D-erythritol 2-phosphate + ADP <-> 4-CDP-2-C-methyl-D-erythritol(2-) + ATP  (intracellular)
   Genes: Ping_0912 or MetaCyc_GJBJ_960_MONOMER

12. 2-Phospho-4-(cytidine 5'-diphospho)-2-C-methyl-D-erythritol CMP-lyase (cyclizing), EC 4.6.1.12
   4-CDP-2-C-methyl-D-erythritol 2-phosphate <-> 2-C-methyl-D-erythritol 2,4-cyclic diphosphate(2-) + CMP  (intracellular)
   Genes: Ping_0673 or MetaCyc_GJBJ_708_MONOMER

13. Isopentenyl-diphosphate delta3-delta2-isomerase, EC 5.3.3.2
   Dimethylallyl diphosphate <-> Isopentenyl diphosphate  (intracellular)

14. GPPSYN-RXN, EC 2.5.1.1, 2.5.1.10, 2.5.1.29
   Dimethylallyl diphosphate + Isopentenyl diphosphate <-> Geranyl diphosphate + diphosphate(3-)  (intracellular)
   Genes: Ping_2239

15. Geranyl-diphosphate:isopentenyl-diphosphate geranyltrans-transferase, EC 2.5.1.1, 2.5.1.10, 2.5.1.29
   Geranyl diphosphate + Isopentenyl diphosphate <-> diphosphate(3-) + Farnesyl diphosphate  (intracellular)
   Genes: Ping_2239 or MetaCyc_GJBJ_2325_MONOMER

16. (2E,6E)-farnesyl-diphosphate:isopentenyl-diphosphate cistransferase (adding 8 isopentenyl units), EC 2.5.1.31
   Farnesyl diphosphate + 8 Isopentenyl diphosphate <-> 8 diphosphate(3-) + Undecaprenyl diphosphate  (intracellular)
   Genes: Ping_2972 or MetaCyc_GJBJ_2085_MONOMER or MetaCyc_GJBJ_3077_MONOMER

17. (2E,6E)-farnesyl-diphosphate:isopentenyl-diphosphate farnesyltranstransferase (adding 5 isopentenyl units), EC 2.5.1.90
   Farnesyl diphosphate + 5 Isopentenyl diphosphate <-> 5 diphosphate(3-) + all-trans-Octaprenyl diphosphate  (intracellular)
   Genes: Ping_0524

18. (2E,6E)-farnesyl-diphosphate:isopentenyl-diphosphate farnesyltranstransferase (adding 4 isopentenyl units), EC 2.5.1.30
   Farnesyl diphosphate + 4 Isopentenyl diphosphate <-> 4 diphosphate(3-) + all-trans-Heptaprenyl diphosphate  (intracellular)
   Genes: MetaCyc_GJBJ_554_MONOMER

Genes: Ping_0659, Ping_2401, Ping_2240, MetaCyc_GJBJ_2326_MONOMER, Ping_2970, MetaCyc_GJBJ_3075_MONOMER, Ping_0672, MetaCyc_GJBJ_707_MONOMER, Ping_0912, MetaCyc_GJBJ_960_MONOMER, Ping_0673, MetaCyc_GJBJ_708_MONOMER, Ping_1168, MetaCyc_GJBJ_1232_MONOMER, Ping_3268, MetaCyc_GJBJ_3377_MONOMER, Ping_2239, MetaCyc_GJBJ_2325_MONOMER, Ping_2972, MetaCyc_GJBJ_2085_MONOMER, MetaCyc_GJBJ_3077_MONOMER, Ping_0524, MetaCyc_GJBJ_554_MONOMER